Carbon fixation in photosynthetic organisms - Acidovorax sp. JMULE5
KEGG pathway aciv00710
Organism: Acidovorax sp. JMULE5 (Prokaryotes > Bacteria > Betaproteobacteria > Acidovorax)
The steps and any description are KEGG's general ones. This genome's genes are matched to them by orthology.
Only part of this genome's gene assignments is listed here.
Class: Metabolism > Energy metabolism

[Reactions]
- 3-Phospho-D-glyceroyl phosphate => D-Glyceraldehyde 3-phosphate. D-Glyceraldehyde 3-phosphate + Orthophosphate + NAD+ <=> 3-Phospho-D-glyceroyl phosphate + NADH + H+ (R01061, EC 1.2.1.12). Catalysed by glyceraldehyde 3-phosphate dehydrogenase (phosphorylating): gap (EXV95_14870).
- D-Glyceraldehyde 3-phosphate <=> Glycerone phosphate (R01015, EC 5.3.1.1). Catalysed by triosephosphate isomerase (TIM): EXV95_09165.
- D-Fructose 6-phosphate + D-Glyceraldehyde 3-phosphate <=> D-Erythrose 4-phosphate + D-Xylulose 5-phosphate (R01067, EC 2.2.1.1). Catalysed by transketolase: tkt (EXV95_14865).
- D-Erythrose 4-phosphate + D-Fructose 6-phosphate => Sedoheptulose 7-phosphate + D-Glyceraldehyde 3-phosphate. Sedoheptulose 7-phosphate + D-Glyceraldehyde 3-phosphate <=> D-Erythrose 4-phosphate + D-Fructose 6-phosphate (R08575, EC 2.2.1.2). Catalysed by transaldolase: tal (EXV95_21425).
- Sedoheptulose 7-phosphate + D-Glyceraldehyde 3-phosphate <=> D-Ribose 5-phosphate + D-Xylulose 5-phosphate (R01641, EC 2.2.1.1). Catalysed by transketolase: tkt.
- D-Ribose 5-phosphate <=> D-Ribulose 5-phosphate (R01056, EC 5.3.1.6). Catalysed by ribose 5-phosphate isomerase A: rpiA (EXV95_04150).
- (S)-Malate <=> Pyruvate + CO2. (S)-Malate + NADP+ <=> Pyruvate + CO2 + NADPH + H+ (R00216, EC 1.1.1.40). Catalysed by malate dehydrogenase (oxaloacetate-decarboxylating)(NADP+): EXV95_10635, EXV95_16065.
